One subsystem of 1262959.0 (lanl/friendlyNets), a genome-scale metabolic model of Ruminococcus sp. CAG:488: 3 reactions and 1 gene.
The model file names no subsystems; reactions are grouped by the subsystem or pathway that their identifiers have in BiGG, VMH, KEGG or MetaCyc, so a group may be only a fragment of its pathway.

1. adenosine 3',5'-bisphosphate,sulfite:oxidized-thioredoxin oxidoreductase (3'-phosphoadenosine-5'-phosphosulfate -forming), EC 1.8.4.8
   3-phosphoadenylylsulfate + trdrd → Adenosine 3-5-bisphosphate + H+ + Sulfite + trdox  (cytosol)
   Genes: CDA18952.1

2. hydrogen-sulfide:flavocytochrome c oxidoreductase, EC 1.8.2.3
   2 Cytochrome c3+ + H2S → S + H+ + 2 Cytochrome c2+  (cytosol)

3. rxn40040_c0
   5 H2O + 8 Cytochrome c3+ + H2S2O3 → 2 Sulfate + 11 H+ + 8 Cytochrome c2+  (cytosol)

Subsystem: Sulfur metabolism